Acidithiobacillus_caldus_ac_classic_2_SEED_model (wupeng1998/Acidithiobacillus-Ameehan): Reactions with no subsystem (part 2 of 3)
Organism: Acidithiobacillus caldus
332 reactions and 242 genes.

reaction | equation | compartment | EC | gene rule | PMID
rxn05405_c0: 15-methyl-3-oxo-hexa-decanoyl-ACP:NADP+ oxidoreductase | NADPH + H+ + 15-methyl-3-oxo-hexa-decanoyl-ACP ⇌ NADP + 15-methyl-3-hydroxy-hexa-decanoyl-ACP | cytosol_0 | 1.1.1.0 | fig|6666666.949559.peg.616 or fig|6666666.949559.peg.615 or fig|6666666.949559.peg.1679 or fig|6666666.949559.peg.181 | -
rxn05406_c0: 15-methyl-3-hydroxy-hexa-decanoyl-ACP hydro-lyase | 15-methyl-3-hydroxy-hexa-decanoyl-ACP → H2O + 15-methyl-trans-hexa-dec-2-enoyl-ACP | cytosol_0 | 4.2.1.0 | unknown gene | -
rxn05444_c0: 15-methyl-trans-hexa-dec-2-enoyl-ACP:NAD+ oxidoreductase (A-specific) | NADH + H+ + 15-methyl-trans-hexa-dec-2-enoyl-ACP → NAD + 15-methyl-hexa-decanoyl-ACP | cytosol_0 | 1.3.1.0 | fig|6666666.949559.peg.1418 | -
rxn05367_c0: 6-methyl-octanoyl-ACP:malonyl-[acyl-carrier-protein] C-acyltransferase (decarboxylating) | Malonyl-acyl-carrierprotein- + 6-methyl-octanoyl-ACP → CO2 + ACP + 8-methyl-3-oxo-decanoyl-ACP | cytosol_0 | 2.3.1.0 | fig|6666666.949559.peg.179 and fig|6666666.949559.peg.183 | -
rxn05368_c0: 8-methyl-3-oxo-decanoyl-ACP:NADP+ oxidoreductase | NADPH + H+ + 8-methyl-3-oxo-decanoyl-ACP ⇌ NADP + 8-methyl-3-hydroxy-decanoyl-ACP | cytosol_0 | 1.1.1.0 | fig|6666666.949559.peg.1679 or fig|6666666.949559.peg.181 or fig|6666666.949559.peg.615 or fig|6666666.949559.peg.616 | -
rxn05369_c0: 8-methyl-3-hydroxy-decanoyl-ACP hydro-lyase | 8-methyl-3-hydroxy-decanoyl-ACP → H2O + 8-methyl-trans-dec-2-enoyl-ACP | cytosol_0 | 4.2.1.0 | unknown gene | -
rxn05435_c0: 8-methyl-trans-dec-2-enoyl-ACP:NAD+ oxidoreductase (A-specific) | NADH + H+ + 8-methyl-trans-dec-2-enoyl-ACP → NAD + 8-methyl-decanoyl-ACP | cytosol_0 | 1.3.1.0 | fig|6666666.949559.peg.1418 | -
rxn05371_c0: 8-methyl-decanoyl-ACP:malonyl-[acyl-carrier-protein] C-acyltransferase (decarboxylating) | Malonyl-acyl-carrierprotein- + 8-methyl-decanoyl-ACP → CO2 + ACP + 10-methyl-3-oxo-dodecanoyl-ACP | cytosol_0 | 2.3.1.0 | fig|6666666.949559.peg.179 and fig|6666666.949559.peg.183 | -
rxn05372_c0: 10-methyl-3-oxo-dodecanoyl-ACP:NADP+ oxidoreductase | NADPH + H+ + 10-methyl-3-oxo-dodecanoyl-ACP ⇌ NADP + 10-methyl-3-hydroxy-dodecanoyl-ACP | cytosol_0 | 1.1.1.0 | fig|6666666.949559.peg.616 or fig|6666666.949559.peg.615 or fig|6666666.949559.peg.1679 or fig|6666666.949559.peg.181 | -
rxn05373_c0: 10-methyl-3-hydroxy-dodecanoyl-ACP hydro-lyase | 10-methyl-3-hydroxy-dodecanoyl-ACP → 10-methyl-trans-dodec-2-enoyl-ACP + H2O | cytosol_0 | 4.2.1.0 | unknown gene | -
rxn05436_c0: 10-methyl-trans-dodec-2-enoyl-ACP:NAD+ oxidoreductase (A-specific) | NADH + H+ + 10-methyl-trans-dodec-2-enoyl-ACP → NAD + 10-methyl-dodecanoyl-ACP | cytosol_0 | 1.3.1.0 | fig|6666666.949559.peg.1418 | -
rxn05375_c0: 10-methyl-dodecanoyl-ACP:malonyl-[acyl-carrier-protein] C-acyltransferase (decarboxylating) | Malonyl-acyl-carrierprotein- + 10-methyl-dodecanoyl-ACP → CO2 + ACP + 12-methyl-3-oxo-tetra-decanoyl-ACP | cytosol_0 | 2.3.1.0 | fig|6666666.949559.peg.183 and fig|6666666.949559.peg.179 | -
rxn05376_c0: 12-methyl-3-oxo-tetra-decanoyl-ACP:NADP+ oxidoreductase | NADPH + H+ + 12-methyl-3-oxo-tetra-decanoyl-ACP ⇌ NADP + 12-methyl-3-hydroxy-tetra-decanoyl-ACP | cytosol_0 | 1.1.1.0 | fig|6666666.949559.peg.1679 or fig|6666666.949559.peg.181 or fig|6666666.949559.peg.615 or fig|6666666.949559.peg.616 | -
rxn05377_c0: 12-methyl-3-hydroxy-tetra-decanoyl-ACP hydro-lyase | 12-methyl-3-hydroxy-tetra-decanoyl-ACP → H2O + 12-methyl-trans-tetra-dec-2-enoyl-ACP | cytosol_0 | 4.2.1.0 | unknown gene | -
rxn05437_c0: 12-methyl-trans-tetra-dec-2-enoyl-ACP:NAD+ oxidoreductase (A-specific) | NADH + H+ + 12-methyl-trans-tetra-dec-2-enoyl-ACP → NAD + 12-methyl-tetra-decanoyl-ACP | cytosol_0 | 1.3.1.0 | fig|6666666.949559.peg.1418 | -
rxn05379_c0: 12-methyl-tetra-decanoyl-ACP:malonyl-[acyl-carrier-protein] C-acyltransferase (decarboxylating) | Malonyl-acyl-carrierprotein- + 12-methyl-tetra-decanoyl-ACP → CO2 + ACP + 14-methyl-3-oxo-hexa-decanoyl-ACP | cytosol_0 | 2.3.1.0 | fig|6666666.949559.peg.183 and fig|6666666.949559.peg.179 | -
rxn05380_c0: 14-methyl-3-oxo-hexa-decanoyl-ACP:NADP+ oxidoreductase | NADPH + H+ + 14-methyl-3-oxo-hexa-decanoyl-ACP ⇌ NADP + 14-methyl-3-hydroxy-hexa-decanoyl-ACP | cytosol_0 | 1.1.1.0 | fig|6666666.949559.peg.616 or fig|6666666.949559.peg.615 or fig|6666666.949559.peg.1679 or fig|6666666.949559.peg.181 | -
rxn05381_c0: 14-methyl-3-hydroxy-hexa-decanoyl-ACP hydro-lyase | 14-methyl-3-hydroxy-hexa-decanoyl-ACP → 14-methyl-trans-hexa-dec-2-enoyl-ACP + H2O | cytosol_0 | 4.2.1.0 | unknown gene | -
rxn05438_c0: 14-methyl-trans-hexa-dec-2-enoyl-ACP:NAD+ oxidoreductase (A-specific) | NADH + H+ + 14-methyl-trans-hexa-dec-2-enoyl-ACP → NAD + 14-methyl-hexa-decanoyl-ACP | cytosol_0 | 1.3.1.0 | fig|6666666.949559.peg.1418 | -
rxn05413_c0: 4-methyl-pentanoyl-ACP:malonyl-[acyl-carrier-protein] C-acyltransferase (decarboxylating) | Malonyl-acyl-carrierprotein- + 4-methyl-pentanoyl-ACP → CO2 + ACP + 6-methyl-3-oxo-heptanoyl-ACP | cytosol_0 | 2.3.1.0 | fig|6666666.949559.peg.179 and fig|6666666.949559.peg.183 | -
rxn05414_c0: 6-methyl-3-oxo-heptanoyl-ACP:NADP+ oxidoreductase | NADPH + H+ + 6-methyl-3-oxo-heptanoyl-ACP ⇌ NADP + 6-methyl-3-hydroxy-heptanoyl-ACP | cytosol_0 | 1.1.1.0 | fig|6666666.949559.peg.181 or fig|6666666.949559.peg.1679 or fig|6666666.949559.peg.615 or fig|6666666.949559.peg.616 | -
rxn05417_c0: 6-methyl-heptanoyl-ACP:malonyl-[acyl-carrier-protein] C-acyltransferase (decarboxylating) | Malonyl-acyl-carrierprotein- + 6-methyl-heptanoyl-ACP → CO2 + ACP + 8-methyl-3-oxo-nonanoyl-ACP | cytosol_0 | 2.3.1.0 | fig|6666666.949559.peg.179 and fig|6666666.949559.peg.183 | -
rxn05418_c0: 8-methyl-3-oxo-nonanoyl-ACP:NADP+ oxidoreductase | NADPH + H+ + 8-methyl-3-oxo-nonanoyl-ACP ⇌ NADP + 8-methyl-3-hydroxy-nonanoyl-ACP | cytosol_0 | 1.1.1.0 | fig|6666666.949559.peg.616 or fig|6666666.949559.peg.615 or fig|6666666.949559.peg.181 or fig|6666666.949559.peg.1679 | -
rxn05429_c0: 12-methyl-tridecanoyl-ACP:malonyl-[acyl-carrier-protein] C-acyltransferase (decarboxylating) | Malonyl-acyl-carrierprotein- + 12-methyl-tridecanoyl-ACP → CO2 + ACP + 14-methyl-3-oxo-pentadecanoyl-ACP | cytosol_0 | 2.3.1.0 | fig|6666666.949559.peg.179 and fig|6666666.949559.peg.183 | -
rxn05430_c0: 14-methyl-3-oxo-pentadecanoyl-ACP:NADP+ oxidoreductase | NADPH + H+ + 14-methyl-3-oxo-pentadecanoyl-ACP ⇌ NADP + 14-methyl-3-hydroxy-pentadecanoyl-ACP | cytosol_0 | 1.1.1.0 | fig|6666666.949559.peg.616 or fig|6666666.949559.peg.181 or fig|6666666.949559.peg.1679 or fig|6666666.949559.peg.615 | -
rxn05388_c0: 5-methyl-hexanoyl-ACP:malonyl-[acyl-carrier-protein] C-acyltransferase (decarboxylating) | Malonyl-acyl-carrierprotein- + 5-methyl-hexanoyl-ACP → CO2 + ACP + 7-methyl-3-oxo-octanoyl-ACP | cytosol_0 | 2.3.1.0 | fig|6666666.949559.peg.179 and fig|6666666.949559.peg.183 | -
rxn05389_c0: 7-methyl-3-oxo-octanoyl-ACP:NADP+ oxidoreductase | NADPH + H+ + 7-methyl-3-oxo-octanoyl-ACP ⇌ NADP + 7-methyl-3-hydroxy-octanoyl-ACP | cytosol_0 | 1.1.1.0 | fig|6666666.949559.peg.616 or fig|6666666.949559.peg.615 or fig|6666666.949559.peg.1679 or fig|6666666.949559.peg.181 | -
rxn05390_c0: 7-methyl-3-hydroxy-octanoyl-ACP hydro-lyase | 7-methyl-3-hydroxy-octanoyl-ACP → H2O + 7-methyl-trans-oct-2-enoyl-ACP | cytosol_0 | 4.2.1.0 | unknown gene | -
rxn05440_c0: 7-methyl-trans-oct-2-enoyl-ACP:NAD+ oxidoreductase (A-specific) | NADH + H+ + 7-methyl-trans-oct-2-enoyl-ACP → NAD + 7-methyl-octanoyl-ACP | cytosol_0 | 1.3.1.0 | fig|6666666.949559.peg.1418 | -
rxn05363_c0: 4-methyl-hexanoyl-ACP:malonyl-[acyl-carrier-protein] C-acyltransferase (decarboxylating) | Malonyl-acyl-carrierprotein- + 4-methyl-hexanoyl-ACP → CO2 + ACP + 6-methyl-3-oxo-octanoyl-ACP | cytosol_0 | 2.3.1.0 | fig|6666666.949559.peg.179 and fig|6666666.949559.peg.183 | -
rxn05364_c0: 6-methyl-3-oxo-octanoyl-ACP:NADP+ oxidoreductase | NADPH + H+ + 6-methyl-3-oxo-octanoyl-ACP ⇌ NADP + 6-methyl-3-hydroxy-octanoyl-ACP | cytosol_0 | 1.1.1.0 | fig|6666666.949559.peg.181 or fig|6666666.949559.peg.1679 or fig|6666666.949559.peg.615 or fig|6666666.949559.peg.616 | -
rxn05365_c0: 6-methyl-3-hydroxy-octanoyl-ACP hydro-lyase | 6-methyl-3-hydroxy-octanoyl-ACP → 6-methyl-trans-oct-2-enoyl-ACP + H2O | cytosol_0 | 4.2.1.0 | unknown gene | -
rxn05434_c0: 6-methyl-trans-oct-2-enoyl-ACP:NAD+ oxidoreductase (A-specific) | NADH + H+ + 6-methyl-trans-oct-2-enoyl-ACP → NAD + 6-methyl-octanoyl-ACP | cytosol_0 | 1.3.1.0 | fig|6666666.949559.peg.1418 | -
rxn05460_c0: 3-Oxooctodecanoyl-ACP:malonyl-[acyl-carrier-protein] C-acyltransferase (decarboxylating) | hexadecanoyl-acp + Malonyl-acyl-carrierprotein- → CO2 + ACP + 3-Oxooctodecanoyl-ACP | cytosol_0 | 2.3.1.0 | fig|6666666.949559.peg.179 and fig|6666666.949559.peg.183 | -
rxn05461_c0: 3-Hydroxyoctodecanoyl-ACP:NADP+ oxidoreductase | NADPH + H+ + 3-Oxooctodecanoyl-ACP ⇌ NADP + 3-Hydroxyoctodecanoyl-ACP | cytosol_0 | 1.1.1.0 | fig|6666666.949559.peg.1679 or fig|6666666.949559.peg.181 or fig|6666666.949559.peg.615 or fig|6666666.949559.peg.616 | -
rxn05421_c0: 8-methyl-nonanoyl-ACP:malonyl-[acyl-carrier-protein] C-acyltransferase (decarboxylating) | Malonyl-acyl-carrierprotein- + 8-methyl-nonanoyl-ACP → CO2 + ACP + 10-methyl-3-oxo-undecanoyl-ACP | cytosol_0 | 2.3.1.0 | fig|6666666.949559.peg.179 and fig|6666666.949559.peg.183 | -
rxn05422_c0: 10-methyl-3-oxo-undecanoyl-ACP:NADP+ oxidoreductase | NADPH + H+ + 10-methyl-3-oxo-undecanoyl-ACP ⇌ NADP + 10-methyl-3-hydroxy-undecanoyl-ACP | cytosol_0 | 1.1.1.0 | fig|6666666.949559.peg.615 or fig|6666666.949559.peg.181 or fig|6666666.949559.peg.1679 or fig|6666666.949559.peg.616 | -
rxn05425_c0: 10-methyl-undecanoyl-ACP:malonyl-[acyl-carrier-protein] C-acyltransferase (decarboxylating) | Malonyl-acyl-carrierprotein- + 10-methyl-undecanoyl-ACP → CO2 + ACP + 12-methyl-3-oxo-tridecanoyl-ACP | cytosol_0 | 2.3.1.0 | fig|6666666.949559.peg.183 and fig|6666666.949559.peg.179 | -
rxn05426_c0: 12-methyl-3-oxo-tridecanoyl-ACP:NADP+ oxidoreductase | NADPH + H+ + 12-methyl-3-oxo-tridecanoyl-ACP ⇌ NADP + 12-methyl-3-hydroxy-tridecanoyl-ACP | cytosol_0 | 1.1.1.0 | fig|6666666.949559.peg.616 or fig|6666666.949559.peg.1679 or fig|6666666.949559.peg.181 or fig|6666666.949559.peg.615 | -
rxn05385_c0: 5-methyl-3-oxo-hexanoyl-ACP:NADP+ oxidoreductase | NADPH + H+ + 5-methyl-3-oxo-hexanoyl-ACP ⇌ NADP + 5-methyl-3-hydroxy-hexanoyl-ACP | cytosol_0 | 1.1.1.0 | fig|6666666.949559.peg.615 or fig|6666666.949559.peg.1679 or fig|6666666.949559.peg.181 or fig|6666666.949559.peg.616 | -
rxn05386_c0: 5-methyl-3-hydroxy-hexanoyl-ACP hydro-lyase | 5-methyl-3-hydroxy-hexanoyl-ACP → 5-methyl-trans-hex-2-enoyl-ACP + H2O | cytosol_0 | 4.2.1.0 | unknown gene | -
rxn05439_c0: 5-methyl-trans-hex-2-enoyl-ACP:NAD+ oxidoreductase (A-specific) | NADH + H+ + 5-methyl-trans-hex-2-enoyl-ACP → NAD + 5-methyl-hexanoyl-ACP | cytosol_0 | 1.3.1.0 | fig|6666666.949559.peg.1418 | -
rxn05410_c0: 4-methyl-3-oxo-pentanoyl-ACP:NADP+ oxidoreductase | NADPH + H+ + 4-methyl-3-oxo-pentanoyl-ACP ⇌ NADP + 4-methyl-3-hydroxy-pentanoyl-ACP | cytosol_0 | 1.1.1.0 | fig|6666666.949559.peg.616 or fig|6666666.949559.peg.615 or fig|6666666.949559.peg.181 or fig|6666666.949559.peg.1679 | -
rxn05360_c0: 4-methyl-3-oxo-hexanoyl-ACP:NADP+ oxidoreductase | NADPH + H+ + 4-methyl-3-oxo-hexanoyl-ACP ⇌ NADP + 4-methyl-3-hydroxy-hexanoyl-ACP | cytosol_0 | 1.1.1.0 | fig|6666666.949559.peg.615 or fig|6666666.949559.peg.181 or fig|6666666.949559.peg.1679 or fig|6666666.949559.peg.616 | -
rxn05361_c0: 4-methyl-3-hydroxy-hexanoyl-ACP hydro-lyase | 4-methyl-3-hydroxy-hexanoyl-ACP → H2O + 4-methyl-trans-hex-2-enoyl-ACP | cytosol_0 | 4.2.1.0 | unknown gene | -
rxn05433_c0: 4-methyl-trans-hex-2-enoyl-ACP:NAD+ oxidoreductase (A-specific) | NADH + H+ + 4-methyl-trans-hex-2-enoyl-ACP → NAD + 4-methyl-hexanoyl-ACP | cytosol_0 | 1.3.1.0 | fig|6666666.949559.peg.1418 | -
rxn08307_c0: CDP-diacylglycerol synthetase (n-C14:0) | CTP + 1,2-ditetradecanoyl-sn-glycerol 3-phosphate ⇌ PPi + H+ + CDP-1,2-ditetradecanoylglycerol | cytosol_0 | 2.7.7.41 | fig|6666666.949559.peg.2176 or fig|6666666.949559.peg.1262 | -
rxn09206_c0: Phosphatidylserine syntase (n-C14:0) | L-Serine + CDP-1,2-ditetradecanoylglycerol → CMP + 2 H+ + phosphatidylserine ditetradecanoyl | cytosol_0 | 2.7.8.8 | fig|6666666.949559.peg.1816 | -
rxn09198_c0: Phosphatidylserine decarboxylase (n-C14:0) | 2 H+ + phosphatidylserine ditetradecanoyl ⇌ CO2 + phosphatidylethanolamine ditetradecanoyl | cytosol_0 | 4.1.1.65 | fig|6666666.949559.peg.1815 | -
rxn09109_c0: Phosphatidylglycerol synthase (n-C14:0) | Glycerol-3-phosphate + CDP-1,2-ditetradecanoylglycerol ⇌ CMP + Phosphatidylglycerophosphate ditetradecanoyl | cytosol_0 | 2.7.8.5 | fig|6666666.949559.peg.2474 | -
rxn08295_c0: diacylglycerol kinase (n-C14:0) | ATP + 1,2-Diacyl-sn-glycerol ditetradecanoyl ⇌ ADP + 1,2-ditetradecanoyl-sn-glycerol 3-phosphate | cytosol_0 | 2.7.1.107 | fig|6666666.949559.peg.368 | -
rxn10212_c0: myristoyl-1-acylglycerol-3-phosphate O-acyltransferase | H+ + Myristoyl-CoA + 1-tetradecanoyl-sn-glycerol 3-phosphate → CoA + 1,2-ditetradecanoyl-sn-glycerol 3-phosphate | cytosol_0 | 2.3.1.51 | fig|6666666.949559.peg.2129 or fig|6666666.949559.peg.1492 or fig|6666666.949559.peg.682 | -
rxn00973_c0: citrate hydroxymutase | Citrate ⇌ Isocitrate | cytosol_0 | 4.2.1.3 | unknown genes and fig|6666666.949559.peg.1421 and unknown genes | -
rxn13783_c0: DNA replication | → DNA replication | cytosol_0 | - | fig|6666666.949559.peg.927 and fig|6666666.949559.peg.1919 and fig|6666666.949559.peg.175 and fig|6666666.949559.peg.2297 and fig|6666666.949559.peg.962 and unknown genes and fig|6666666.949559.peg.1337 and fig|6666666.949559.peg.2036 and fig|6666666.949559.peg.1061 and fig|6666666.949559.peg.274 and unknown gene and fig|6666666.949559.peg.1244 and fig|6666666.949559.peg.2037 and unknown genes and fig|6666666.949559.peg.1989 and fig|6666666.949559.peg.2320 and unknown gene and fig|6666666.949559.peg.2440 and (fig|6666666.949559.peg.2164 or fig|6666666.949559.peg.2026) and fig|6666666.949559.peg.929 and fig|6666666.949559.peg.926 | -
rxn12637_c0: aminopeptidase | H2O + gly-asp-L ⇌ Glycine + L-Aspartate | cytosol_0 | 3.4.13.18 | fig|6666666.949559.peg.2043 or fig|6666666.949559.peg.1763 or fig|6666666.949559.peg.2309 | -
rxn12846_c0: Gly-Phe aminopeptidase | H2O + Gly-Phe ⇌ Glycine + L-Phenylalanine | cytosol_0 | 3.4.11.2 | fig|6666666.949559.peg.2043 or fig|6666666.949559.peg.1763 or fig|6666666.949559.peg.2309 | -
rxn12641_c0: aminopeptidase | H2O + L-alanylglycine ⇌ Glycine + L-Alanine | cytosol_0 | 3.4.13.18 | fig|6666666.949559.peg.2043 or fig|6666666.949559.peg.1763 or fig|6666666.949559.peg.2309 | -
rxn12847_c0: Gly-Try aminopeptidase | H2O + Gly-Tyr ⇌ Glycine + L-Tyrosine | cytosol_0 | 3.4.11.2 | fig|6666666.949559.peg.2043 or fig|6666666.949559.peg.1763 or fig|6666666.949559.peg.2309 | -
rxn12646_c0: aminopeptidase | H2O + Gly-Gln ⇌ Glycine + L-Glutamine | cytosol_0 | 3.4.13.18 | fig|6666666.949559.peg.2043 or fig|6666666.949559.peg.1763 or fig|6666666.949559.peg.2309 | -
rxn12844_c0: Gly-Cys aminopeptidase | H2O + Gly-Cys ⇌ Glycine + L-Cysteine | cytosol_0 | 3.4.11.2 | fig|6666666.949559.peg.2043 or fig|6666666.949559.peg.1763 or fig|6666666.949559.peg.2309 | -
rxn12634_c0: methionyl aminopeptidase | H2O + gly-glu-L ⇌ L-Glutamate + Glycine | cytosol_0 | - | fig|6666666.949559.peg.2043 or fig|6666666.949559.peg.1763 or fig|6666666.949559.peg.2309 | -
rxn01210_c0: 10-Formyltetrahydrofolate:L-glutamate ligase (ADP-forming) | ATP + L-Glutamate + 10-Formyltetrahydrofolate → ADP + Phosphate + H+ + 10-Formyl-THF-L-glutamate | cytosol_0 | 6.3.2.12, 6.3.2.17 | fig|6666666.949559.peg.2005 and fig|6666666.949559.peg.2005 | -
rxn12640_c0: methionyl aminopeptidase | H2O + ala-L-glu-L ⇌ L-Glutamate + L-Alanine | cytosol_0 | - | fig|6666666.949559.peg.2043 or fig|6666666.949559.peg.1763 or fig|6666666.949559.peg.2309 | -
rxn02339_c0: 4-Hydroxy-L-glutamate:2-oxoglutarate aminotransferase | 2-Oxoglutarate + 4-Hydroxy-L-glutamate ⇌ L-Glutamate + 4-Hydroxy-2-oxoglutarate | cytosol_0 | 2.6.1.23 | fig|6666666.949559.peg.2247 or fig|6666666.949559.peg.1159 or fig|6666666.949559.peg.1223 | -
rxn00181_c0: ATP:L-glutamate 1-phosphotransferase | ATP + L-Glutamate + H+ ⇌ ADP + L-Glutamyl 1-phosphate | cytosol_0 | 2.7.2.13 | fig|6666666.949559.peg.1078 | -
rxn12644_c0: methionyl aminopeptidase | H2O + ala-L-Thr-L ⇌ L-Alanine + L-Threonine | cytosol_0 | - | fig|6666666.949559.peg.2043 or fig|6666666.949559.peg.1763 or fig|6666666.949559.peg.2309 | -
rxn12639_c0: aminopeptidase | H2O + Ala-Gln ⇌ L-Alanine + L-Glutamine | cytosol_0 | 3.4.13.18 | fig|6666666.949559.peg.2043 or fig|6666666.949559.peg.1763 or fig|6666666.949559.peg.2309 | -
rxn12633_c0: aminopeptidase | H2O + ala-L-asp-L ⇌ L-Alanine + L-Aspartate | cytosol_0 | 3.4.13.18 | fig|6666666.949559.peg.2043 or fig|6666666.949559.peg.1763 or fig|6666666.949559.peg.2309 | -
rxn12642_c0: aminopeptidase | H2O + Ala-His ⇌ L-Alanine + L-Histidine | cytosol_0 | 3.4.13.18 | fig|6666666.949559.peg.2043 or fig|6666666.949559.peg.1763 or fig|6666666.949559.peg.2309 | -
rxn12636_c0: methionyl aminopeptidase | H2O + H+ + met-L-ala-L ⇌ L-Alanine + L-Methionine | cytosol_0 | - | fig|6666666.949559.peg.2043 or fig|6666666.949559.peg.1763 or fig|6666666.949559.peg.2309 | -
rxn12635_c0: aminopeptidase | H2O + Gly-Met ⇌ Glycine + L-Methionine | cytosol_0 | 3.4.13.18 | fig|6666666.949559.peg.2043 or fig|6666666.949559.peg.1763 or fig|6666666.949559.peg.2309 | -
rxn12845_c0: Gly-Leu aminopeptidase | H2O + Gly-Leu ⇌ Glycine + L-Leucine | cytosol_0 | 3.4.11.2 | fig|6666666.949559.peg.2043 or fig|6666666.949559.peg.1763 or fig|6666666.949559.peg.2309 | -
rxn12645_c0: methionyl aminopeptidase | H2O + gly-asn-L ⇌ Glycine + L-Asparagine | cytosol_0 | - | fig|6666666.949559.peg.2043 or fig|6666666.949559.peg.1763 or fig|6666666.949559.peg.2309 | -
rxn00859_c0: L-Histidinol:NAD+ oxidoreductase | H2O + 2 NAD + L-Histidinol ⇌ 2 NADH + 3 H+ + L-Histidine | cytosol_0 | 1.1.1.23 | fig|6666666.949559.peg.1394 | -
rxn09310_c0: thiazole phosphate synthesis | ATP + L-Tyrosine + L-Cysteine + 1-deoxy-D-xylulose5-phosphate → H2O + CO2 + PPi + AMP + L-Alanine + 2 H+ + 4-Methyl-5--2-phosphoethyl-thiazole + 4-Hydroxy-benzylalcohol | cytosol_0 | - | unknown gene and fig|6666666.949559.peg.2413 and fig|6666666.949559.peg.2195 and fig|6666666.949559.peg.2424 and fig|6666666.949559.peg.2423 and unknown gene | -
rxn03046_c0: ATP:guanidinoethyyl-methyl-phosphate phosphotransferase | ATP + Guanidinoethyl methyl phosphate ⇌ ADP + H+ + N'-Phosphoguanidinoethyl methyl phosphate | cytosol_0 | 2.7.3.7 | fig|6666666.949559.peg.2306 | -
rxn03463_c0: rxn03463 | CMP-N-acetylneuraminate + GT1a ⇌ CMP + H+ + GQ1 | cytosol_0 | 2.4.99.8 | fig|6666666.949559.peg.2316 | -
rxn05814_c0: ATP:nucleoside-phosphate phosphotransferase | ATP + Nucleoside phosphate ⇌ ADP + NDP | cytosol_0 | 2.7.4.4 | fig|6666666.949559.peg.1708 | -
rxn08296_c0: diacylglycerol kinase (n-C14:1) | ATP + 1,2-Diacyl-sn-glycerol ditetradec-7-enoyl ⇌ ADP + 1,2-ditetradec-7-enoyl-sn-glycerol 3-phosphate | cytosol_0 | 2.7.1.107 | fig|6666666.949559.peg.368 | -
rxn08308_c0: CDP-diacylglycerol synthetase (n-C14:1) | CTP + 1,2-ditetradec-7-enoyl-sn-glycerol 3-phosphate ⇌ PPi + H+ + CDP-1,2-ditetradec-7-enoylglycerol | cytosol_0 | 2.7.7.41 | fig|6666666.949559.peg.2176 or fig|6666666.949559.peg.1262 | -
rxn09110_c0: Phosphatidylglycerol synthase (n-C14:1) | Glycerol-3-phosphate + CDP-1,2-ditetradec-7-enoylglycerol ⇌ CMP + Phosphatidylglycerophosphate ditetradec-7-enoyl | cytosol_0 | 2.7.8.5 | fig|6666666.949559.peg.2474 | -
rxn09207_c0: Phosphatidylserine syntase (n-C14:1) | L-Serine + CDP-1,2-ditetradec-7-enoylglycerol → CMP + 2 H+ + phosphatidylserine ditetradec-7-enoyl | cytosol_0 | 2.7.8.8 | fig|6666666.949559.peg.1816 | -
rxn09199_c0: Phosphatidylserine decarboxylase (n-C14:1) | 2 H+ + phosphatidylserine ditetradec-7-enoyl ⇌ CO2 + phosphatidylethanolamine ditetradec-7-enoyl | cytosol_0 | 4.1.1.65 | fig|6666666.949559.peg.1815 | -
rxn05733_c0: O3 acetyl L serine thiosulfate 2 amino 2 carboxyethyltransferase reducing L cysteine forming | H2S2O3 + O-Acetyl-L-serine + trdrd → Acetate + H+ + Sulfite + L-Cysteine + trdox | cytosol_0 | 2.5.1.47, 2.5.1.49 | fig|6666666.949559.peg.1372 | -
rxn05293_c0: 2C methyl D erythritol 2 4 cyclodiphosphate dehydratase | NADH + H+ + 2-C-methyl-D-erythritol2-4-cyclodiphosphate → H2O + NAD + 1-Hydroxy-2-methyl-2-butenyl 4-diphosphate | cytosol_0 | - | fig|6666666.949559.peg.2151 | -
rxn03185_c0: rxn03185 | CMP-N-acetylneuraminate + GD1a ⇌ CMP + H+ + GT1b | cytosol_0 | 2.4.99.8 | fig|6666666.949559.peg.2316 | -
rxn02687_c0: rxn02687 | NAD + (R)-Mandelate ⇌ NADH + H+ + Benzoylformate | cytosol_0 | 1.1.1.379, 1.2.1.- | fig|6666666.949559.peg.1998 | -
rxn08521_c0: reduced riboflavin NAD plus oxidoreductase | NADH + 2 H+ + Riboflavin ⇌ NAD + Reduced riboflavin | cytosol_0 | 1.5.1.30, 1.5.1.41 | fig|6666666.949559.peg.2305 | -
rxn10060_c0: NAD kinase (dTTP) | NAD + TTP ⇌ NADP + H+ + dTDP | cytosol_0 | 2.7.1.23 | fig|6666666.949559.peg.308 | -
rxn12638_c0: methionyl aminopeptidase | H2O + gly-pro-L → Glycine + L-Proline | cytosol_0 | - | fig|6666666.949559.peg.2043 or fig|6666666.949559.peg.1763 or fig|6666666.949559.peg.2309 | -
rxn05248_c0: FACOAL150(anteiso) | ATP + CoA + fa4 → PPi + AMP + fa4coa | cytosol_0 | 6.2.1.3 | fig|6666666.949559.peg.553 or fig|6666666.949559.peg.416 | -
rxn08551_c0: glycerol-3-phosphate acyltransferase (C18:0) | H+ + Glycerol-3-phosphate + Octadecanoyl-ACP → ACP + 1-octadecanoyl-sn-glycerol 3-phosphate | cytosol_0 | 2.3.1.15 | fig|6666666.949559.peg.184 and fig|6666666.949559.peg.730 | -
rxn08088_c0: 1-octadecanoyl-sn-glycerol 3-phosphate O-acyltransferase (n-C18:0) | 2 H+ + Octadecanoyl-ACP + 1-octadecanoyl-sn-glycerol 3-phosphate → ACP + 1,2-dioctadecanoyl-sn-glycerol 3-phosphate | cytosol_0 | 2.3.1.51 | fig|6666666.949559.peg.1492 or fig|6666666.949559.peg.2129 or fig|6666666.949559.peg.682 | -
rxn03848_c0: Biuret amidohydrolase | H2O + H+ + Biuret ⇌ CO2 + NH3 + Urea | cytosol_0 | 3.5.1.84 | fig|6666666.949559.peg.1436 or fig|6666666.949559.peg.966 | -
rxn00798_c0: D ribose aldose ketose isomerase | D-Ribose ⇌ D-Ribulose | cytosol_0 | 5.3.1.20 | fig|6666666.949559.peg.2001 | -
rxn05229_c0: NCAIR synthetase and NCAIR mutase | ATP + H2CO3 + AIR → ADP + Phosphate + H+ + 5'-Phosphoribosyl-4-carboxy-5-aminoimidazole | cytosol_0 | - | fig|6666666.949559.peg.504 and fig|6666666.949559.peg.503 | -
rxn08300_c0: diacylglycerol kinase (n-C18:1) | ATP + 1,2-Diacyl-sn-glycerol dioctadec-11-enoyl ⇌ ADP + 1,2-dioctadec-11-enoyl-sn-glycerol 3-phosphate | cytosol_0 | 2.7.1.107 | fig|6666666.949559.peg.368 | -
rxn08312_c0: CDP-diacylglycerol synthetase (n-C18:1) | CTP + 1,2-dioctadec-11-enoyl-sn-glycerol 3-phosphate ⇌ PPi + H+ + CDP-1,2-dioctadec-11-enoylglycerol | cytosol_0 | 2.7.7.41 | fig|6666666.949559.peg.2176 or fig|6666666.949559.peg.1262 | -
rxn09114_c0: Phosphatidylglycerol synthase (n-C18:1) | Glycerol-3-phosphate + CDP-1,2-dioctadec-11-enoylglycerol ⇌ CMP + Phosphatidylglycerophosphate dioctadec-11-enoyl | cytosol_0 | 2.7.8.5 | fig|6666666.949559.peg.2474 | -
rxn09211_c0: Phosphatidylserine syntase (n-C18:1) | L-Serine + CDP-1,2-dioctadec-11-enoylglycerol → CMP + 2 H+ + phosphatidylserine dioctadec-11-enoyl | cytosol_0 | 2.7.8.8 | fig|6666666.949559.peg.1816 | -
rxn09203_c0: Phosphatidylserine decarboxylase (n-C18:1) | 2 H+ + phosphatidylserine dioctadec-11-enoyl ⇌ CO2 + phosphatidylethanolamine dioctadec-11-enoyl | cytosol_0 | 4.1.1.65 | fig|6666666.949559.peg.1815 | -
rxn08297_c0: diacylglycerol kinase (n-C16:0) | ATP + 1,2-Diacyl-sn-glycerol dihexadecanoyl ⇌ ADP + 1,2-dihexadecanoyl-sn-glycerol 3-phosphate | cytosol_0 | 2.7.1.107 | fig|6666666.949559.peg.368 | -
rxn08309_c0: CDP-diacylglycerol synthetase (n-C16:0) | CTP + 1,2-dihexadecanoyl-sn-glycerol 3-phosphate ⇌ PPi + H+ + CDP-1,2-dihexadecanoylglycerol | cytosol_0 | 2.7.7.41 | fig|6666666.949559.peg.2176 or fig|6666666.949559.peg.1262 | -
rxn09111_c0: Phosphatidylglycerol synthase (n-C16:0) | Glycerol-3-phosphate + CDP-1,2-dihexadecanoylglycerol ⇌ CMP + Phosphatidylglycerophosphate dihexadecanoyl | cytosol_0 | 2.7.8.5 | fig|6666666.949559.peg.2474 | -
rxn09208_c0: Phosphatidylserine syntase (n-C16:0) | L-Serine + CDP-1,2-dihexadecanoylglycerol → CMP + 2 H+ + phosphatidylserine dihexadecanoyl | cytosol_0 | 2.7.8.8 | fig|6666666.949559.peg.1816 | -
rxn09200_c0: Phosphatidylserine decarboxylase (n-C16:0) | 2 H+ + phosphatidylserine dihexadecanoyl ⇌ CO2 + phosphatidylethanolamine dihexadecanoyl | cytosol_0 | 4.1.1.65 | fig|6666666.949559.peg.1815 | -
rxn05450_c0: 14-methyl-trans-pentadec-2-enoyl-ACP:NAD+ oxidoreductase (A-specific) | NADH + H+ + 14-methyl-trans-pentadec-2-enoyl-ACP → NAD + 14-methyl-pentadecanoyl-ACP | cytosol_0 | 1.3.1.0 | fig|6666666.949559.peg.1418 | -
rxn09997_c0: 4-amino-5-hydroxymethyl-2-methylpyrimidine synthetase | H2O + AIR ⇌ 0.5 O2 + Phosphate + H+ + Glycolaldehyde + Toxopyrimidine | cytosol_0 | - | fig|6666666.949559.peg.1726 | -
rxn03406_c0: Undecaprenyl-diphospho-N-acetylmuramoyl-(N-acetylglucosamine)- | ATP + NH3 + Undecaprenyl-diphospho-N-acetylmuramoyl-(N-acetylglucosamine)-L-alanyl-D-glutamyl-L-lysyl-D-alanyl-D-alanine → ADP + Phosphate + H+ + Undecaprenyl-diphospho-N-acetylmuramoyl-(N-acetylglucosamine)-L-alanyl-D-glutaminyl-L-lysyl-D-alanyl-D-alanine | cytosol_0 | 6.3.1.2 | fig|6666666.949559.peg.213 or fig|6666666.949559.peg.1153 or fig|6666666.949559.peg.628 | -
rxn05448_c0: 10-methyl-trans-undec-2-enoyl-ACP:NAD+ oxidoreductase (A-specific) | NADH + H+ + 10-methyl-trans-undec-2-enoyl-ACP → NAD + 10-methyl-undecanoyl-ACP | cytosol_0 | 1.3.1.0 | fig|6666666.949559.peg.1418 | -
rxn05446_c0: 6-methyl-trans-hept-2-enoyl-ACP:NAD+ oxidoreductase (A-specific) | NADH + H+ + 6-methyl-trans-hept-2-enoyl-ACP → NAD + 6-methyl-heptanoyl-ACP | cytosol_0 | 1.3.1.0 | fig|6666666.949559.peg.1418 | -
rxn09562_c0: guanylate kinase (GMP:dATP) | H+ + dATP + GMP ⇌ GDP + dADP | cytosol_0 | - | fig|6666666.949559.peg.1708 | -
rxn03282_c0: rxn03282 | NAD + 5beta-Cholestane-3alpha,7alpha,26-triol ⇌ NADH + H+ + 3alpha,7alpha-Dihydroxy-5beta-cholestan-26-al | cytosol_0 | 1.1.1.1 | fig|6666666.949559.peg.2482 | -
rxn13784_c0: RNA transcription | → RNA transcription | cytosol_0 | - | fig|6666666.949559.peg.2283 and unknown genes and fig|6666666.949559.peg.1274 and fig|6666666.949559.peg.345 and fig|6666666.949559.peg.1302 and fig|6666666.949559.peg.1301 and unknown gene and fig|6666666.949559.peg.2439 and fig|6666666.949559.peg.1334 and unknown gene and (fig|6666666.949559.peg.2543 or fig|6666666.949559.peg.899) | -